Purine metabolism in an organism or community that the file does not name
Subsystem of NdisplodereJUm2807 (maureencarey/paradigm), a genome-scale metabolic model of an organism or community that the file does not name. It holds 3 reactions and 2 genes.
The model file names no subsystems; reactions are grouped by the subsystem or pathway that their identifiers have in BiGG, VMH, KEGG or MetaCyc, so a group may be only a fragment of its pathway.

reaction | equation | compartment | EC | gene rule | PMID
NDPK9: Nucleoside diphosphate kinase  ATPIDP | ATP + IDP → ADP + ITP | cytosol | 2.7.4.6 | NEDG_02173-t36_1-p1 | -
AGPOP: DGTP:pyruvate 2-O-phosphotransferase, cytosol | DGDP + H+ + Phosphoenolpyruvate → DGTP + Pyruvate | cytosol | 2.7.1.40 | NEDG_01265-t36_1-p1 | -
r0280: DATP:pyruvate O2-phosphotransferase Purine metabolism EC:2.7.1.40 | DADP + H+ + Phosphoenolpyruvate → DATP + Pyruvate | cytosol | 2.7.1.40 | - | -

Genes: NEDG_02173-t36_1-p1, NEDG_01265-t36_1-p1